Akkermansia muciniphila ATCC BAA 835 (maitevs/proyecto_redes): Lipopolysaccharide biosynthesis
Organism: Akkermansia muciniphila
4 reactions and 3 genes.
The model file names no subsystems; reactions are grouped by the subsystem or pathway that their identifiers have in BiGG, VMH, KEGG or MetaCyc, so a group may be only a fragment of its pathway.

reaction | equation | compartment | EC | gene rule | PMID
3-deoxy-D-manno-octulosonic acid transferase | CMP-3-deoxy-D-manno-octulosonate + KDO-lipid IV(A) <-> CMP + H+ + KDO(2)-lipid IV(A) | cytosol | - | - | -
3-deoxy-D-manno-octulosonic-acid 8-phosphate synthease, reversible | D-Arabinose 5-phosphate + H2O + Phosphoenolpyruvate <-> 3-Deoxy-D-manno-octulosonate 8-phosphate + phosphate | cytosol | - | 349741_23_peg_792 | -
Sedoheptulose 7-phosphate isomerase (reversible) | Sedoheptulose 7-phosphate <-> D-Glycero-D-manno-heptose 7-phosphate | cytosol | - | 349741_23_peg_477 | -
DTDP-4-dehydrorhamnose reductase, reversible | DTDP-4-dehydro-6-deoxy-L-mannose(2-) + H+ + NADPH <-> DTDP-L-rhamnose + NADP+ | cytosol | - | 349741_23_peg_2154 | -

Genes: 349741_23_peg_792, 349741_23_peg_477, 349741_23_peg_2154